Amino acids and related molecules in an organism or community that the file does not name
Subsystem of SRR9220417.asm1 (Gibbons-Lab/2021_microbiome_course_data), a genome-scale metabolic model of an organism or community that the file does not name. It holds 15 reactions and 14 genes.
The model file names no subsystems; reactions are grouped by the subsystem or pathway that their identifiers have in BiGG, VMH, KEGG or MetaCyc, so a group may be only a fragment of its pathway.

1. Acetylornithine deacetylase, EC 3.5.1.14, 3.5.1.16
   N2-Acetyl-L-ornithine + H2O → Acetate + L Ornithine  (cytosol)
   Genes: k141_54_16
   Rhea 15941, 15942; KEGG R00669; MetaNetX MNXR95377

2. N6 acetyl LL 2 6 diaminoheptanedioate amidohydrolase
   N6 Acetyl LL 2 6 diaminopimelate + H2O ⇌ LL-2,6-Diaminoheptanedioate + Acetate  (cytosol)
   MetaNetX MNXR95477

3. Ornithine carbamoyltransferase, EC 2.1.3.3
   Carbamoyl phosphate + L Ornithine ⇌ L-Citrulline + H+ + Phosphate  (cytosol)
   Genes: k141_98_2
   Rhea 19513, 19514; KEGG R01398; MetaNetX MNXR102137

4. Ornithine transacetylase, EC 2.3.1.35
   N2-Acetyl-L-ornithine + L-Glutamate ⇌ N-Acetyl-L-glutamate + L Ornithine  (cytosol)
   Genes: k141_66_66
   Rhea 15349, 15350; KEGG R02282; MetaNetX MNXR102221

5. Tetrahydrodipicolinate acetyltransferase, EC 2.3.1.-, 2.3.1.89
   Acetyl-CoA + H2O + 2,3,4,5-Tetrahydrodipicolinate ⇌ N Acetyl L 2 amino 6 oxopimelate + CoA  (cytosol)
   Genes: k141_90_50
   Rhea 13085, 13086; KEGG R04364; MetaNetX MNXR95864

6. Acetyl L L diaminopimelate aminotransferase
   N Acetyl L 2 amino 6 oxopimelate + L-Glutamate → N6 Acetyl LL 2 6 diaminopimelate + 2-Oxoglutarate  (cytosol)
   Genes: k141_66_8
   MetaNetX MNXR95903

7. Histidinol phosphate transaminase, EC 2.6.1.9
   L-Glutamate + 3-(Imidazol-4-yl)-2-oxopropyl phosphate ⇌ 2-Oxoglutarate + L-Histidinol phosphate  (cytosol)
   Genes: k141_67_5 or k141_67_7
   Rhea 23744, 23745; KEGG R03243; MetaNetX MNXR95852

8. 3 hydroxyisobutyryl CoA hydrolase, EC 3.1.2.4
   H2O + S 3 Hydroxyisobutyryl CoA C25H38N7O18P3S → 3-Hydroxy-2-methylpropanoate + CoA + 2 H+  (cytosol)
   MetaNetX MNXR137943

9. 3 hydroxyisobutyrate dehydrogenase
   3-Hydroxy-2-methylpropanoate + NAD+ → 2-Methyl-3-oxopropanoate + H+ + NADH  (cytosol)
   Genes: k141_96_6
   MetaNetX MNXR100632

10. Imidazole glycerol 3 phosphate synthase, EC 2.4.2.-, 4.1.3.-
   L-Glutamine + 5-[(5-phospho-1-deoxyribulos-1-ylamino)methylideneamino]-1-(5-phosphoribosyl)imidazole-4-carboxamide → 5-Amino-1-(5-Phospho-D-ribosyl)imidazole-4-carboxamide + D-erythro-1-(Imidazol-4-yl)glycerol 3-phosphate + L-Glutamate + H+  (cytosol)
   Genes: k141_67_9 or (k141_67_7 and k141_67_9)
   Rhea 24793, 24794; KEGG R04558; MetaNetX MNXR100811

11. Imidazoleglycerol phosphate dehydratase, EC 4.2.1.19
   D-erythro-1-(Imidazol-4-yl)glycerol 3-phosphate → H2O + 3-(Imidazol-4-yl)-2-oxopropyl phosphate  (cytosol)
   Genes: k141_67_6
   Rhea 11040, 11041; KEGG R03457; MetaNetX MNXR100813

12. Phosphoribosyl AMP cyclohydrolase, EC 3.5.4.19
   H2O + 1-(5-Phosphoribosyl)-AMP → 1-(5-Phosphoribosyl)-5-[(5-phosphoribosylamino)methylideneamino]imidazole-4-carboxamide  (cytosol)
   Genes: k141_67_10
   Rhea 20049, 20050; KEGG R04037; MetaNetX MNXR103154

13. O succinylhomoserine lyase  methanethiol, EC 4.2.99.9
   Methanethiol + O-Succinyl-L-homoserine → H+ + L-Methionine + Succinate  (cytosol)
   Genes: k141_71_17
   MetaNetX MNXR104383

14. Tryptophanase  L cysteine, EC 4.4.1.1, 4.4.1.28, 4.4.1.8
   L-Cysteine + H2O → Hydrogen sulfide + Ammonium + Pyruvate  (cytosol)
   Genes: k141_109_19
   Rhea 24931, 24932; KEGG R00782; MetaNetX MNXR96994

15. 2 keto 4 methylthiobutyrate transamination
   2-keto-4-methylthiobutyrate + L-Aspartate → L-Methionine + Oxaloacetate  (cytosol)
   Genes: k141_90_54
   MetaNetX MNXR105129

Genes: k141_54_16, k141_90_50, k141_66_8, k141_96_6, k141_67_5, k141_67_7, k141_67_9, k141_67_6, k141_98_2, k141_66_66, k141_67_10, k141_71_17, k141_109_19, k141_90_54